A KEGG organism pathway
Organism: Wolbachia endosymbiont of Delia radicum (Prokaryotes > Bacteria > Alphaproteobacteria > Wolbachia)
Projected from a reference pathway through KEGG orthologs, so not all of it need apply to this organism.

Reaction sequence 1 (genes listed for only part of it)
1. Acetyl-CoA + Oxaloacetate <=> Citrate. Citrate + CoA <=> Acetyl-CoA + H2O + Oxaloacetate (R00351, EC 2.3.3.1). Catalysed by citrate synthase: L2227_04940.
2. Citrate <=> cis-Aconitate. Citrate <=> cis-Aconitate + H2O (R01325, EC 4.2.1.3). Catalysed by aconitate hydratase A / 2-methylisocitrate dehydratase: acnA (L2227_06080).
3. cis-Aconitate <=> Isocitrate. Isocitrate <=> cis-Aconitate + H2O (R01900, EC 4.2.1.3). Catalysed by aconitate hydratase A / 2-methylisocitrate dehydratase: acnA.
4. Isocitrate => Glyoxylate. Reaction R00479. No gene is listed for this step.
5. Acetyl-CoA + Glyoxylate => (S)-Malate. Reaction R00472 or R00473 then R10612. No gene is listed for this step.
6. (S)-Malate <=> Oxaloacetate. (S)-Malate + NAD+ <=> Oxaloacetate + NADH + H+ (R00342, EC 1.1.1.37). Catalysed by malate dehydrogenase: mdh (L2227_05080).

Further reactions
  Propanoyl-CoA => (S)-Methylmalonyl-CoA. ATP + Propanoyl-CoA + HCO3- <=> ADP + Orthophosphate + (S)-Methylmalonyl-CoA (R01859, EC 6.4.1.3). Catalysed by propionyl-CoA carboxylase alpha subunit: L2227_00950; propionyl-CoA carboxylase beta subunit: L2227_06235.
  2-Phosphoglycolate => Glycolate. 2-Phosphoglycolate + H2O <=> Glycolate + Orthophosphate (R01334, EC 3.1.3.18). Catalysed by phosphoglycolate phosphatase: L2227_04520.
  Glycine => L-Serine. 5,10-Methylenetetrahydrofolate + Glycine + H2O <=> Tetrahydrofolate + L-Serine (R00945, EC 2.1.2.1). Catalysed by glycine hydroxymethyltransferase: L2227_05360.
  Glycine => Ammonia. Glycine + Tetrahydrofolate + NAD+ <=> 5,10-Methylenetetrahydrofolate + Ammonia + CO2 + NADH + H+ (R01221, EC 1.4.1.27). Catalysed by dihydrolipoyl dehydrogenase: lpdA (L2227_01175), lpdA (L2227_07560).
  L-Glutamate => L-Glutamine. ATP + L-Glutamate + Ammonia <=> ADP + Orthophosphate + L-Glutamine (R00253, EC 6.3.1.2). Catalysed by glutamine synthetase: L2227_06955.

This pathway is Glyoxylate and dicarboxylate metabolism - Wolbachia endosymbiont of Delia radicum.
KEGG pathway wej00630
Class: Metabolism > Carbohydrate metabolism
